Acyl-CoA hydrolysis in Homo sapiens
Subsystem of model_modified (SysBioChalmers/EnzymeConstrained_humanModels), a genome-scale metabolic model of Homo sapiens. It holds 61 reactions and 5 genes.

1. HMR_0154, EC 3.1.2.2
   H2O + propanoyl-CoA → CoA + H+ + propanoate  (cytosol)
   Genes: ACOT7 or ACOT2 or ACOT9 or ACOT1
   Evidence: PMID 11013297

2. HMR_0189, EC 3.1.2.2
   H2O + lauroyl-CoA → CoA + H+ + lauric acid  (cytosol)
   Genes: ACOT7 or ACOT2 or ACOT1

3. Palmitoyl Coenzyme A Hydrolase (HMR_0193), EC 3.1.2.2
   H2O + tridecanoyl-CoA → CoA + H+ + tridecylic acid  (cytosol)
   Genes: ACOT7 or ACOT2 or ACOT1

4. HMR_0197, EC 3.1.2.2
   H2O + myristoyl-CoA → CoA + H+ + myristic acid  (cytosol)
   Genes: ACOT7 or ACOT2 or ACOT1

5. Palmitoyl Coenzyme A Hydrolase (HMR_0201), EC 3.1.2.2
   (9E)-tetradecenoyl-CoA + H2O → (9E)-tetradecenoic acid + CoA + H+  (cytosol)
   Genes: ACOT7 or ACOT2 or ACOT1

6. Palmitoyl Coenzyme A Hydrolase (HMR_0206), EC 3.1.2.2
   (7Z)-tetradecenoyl-CoA + H2O → (7Z)-tetradecenoic acid + CoA + H+  (cytosol)
   Genes: ACOT7 or ACOT2 or ACOT1

7. Palmitoyl Coenzyme A Hydrolase (HMR_0210), EC 3.1.2.2
   5-tetradecenoyl-CoA + H2O → CoA + H+ + physeteric acid  (cytosol)
   Genes: ACOT7 or ACOT2 or ACOT1

8. Palmitoyl Coenzyme A Hydrolase (HMR_0214), EC 3.1.2.2
   H2O + pentadecanoyl-CoA → CoA + H+ + pentadecylic acid  (cytosol)
   Genes: ACOT7 or ACOT2 or ACOT1

9. HMR_0223, EC 3.1.2.2
   H2O + palmitoyl-CoA → CoA + H+ + palmitate  (cytosol)
   Genes: ACOT7 or ACOT2 or ACOT1

10. HMR_0230, EC 3.1.2.2
   H2O + palmitoleoyl-CoA → CoA + H+ + palmitolate  (cytosol)
   Genes: ACOT7 or ACOT2 or ACOT1

11. Palmitoyl Coenzyme A Hydrolase (HMR_0234), EC 3.1.2.2
   7-hexadecenoyl-CoA + H2O → 7-palmitoleic acid + CoA + H+  (cytosol)
   Genes: ACOT7 or ACOT2 or ACOT1

12. Palmitoyl Coenzyme A Hydrolase (HMR_0238), EC 3.1.2.2
   H2O + heptadecanoyl-CoA → CoA + H+ + margaric acid  (cytosol)
   Genes: ACOT7 or ACOT2 or ACOT1

13. Palmitoyl Coenzyme A Hydrolase (HMR_0242), EC 3.1.2.2
   (10Z)-heptadecenoyl-CoA + H2O → (10Z)-heptadecenoic acid + CoA + H+  (cytosol)
   Genes: ACOT7 or ACOT2 or ACOT1

14. Palmitoyl Coenzyme A Hydrolase (HMR_0246), EC 3.1.2.2
   9-heptadecenoyl-CoA + H2O → 9-heptadecylenic acid + CoA + H+  (cytosol)
   Genes: ACOT7 or ACOT2 or ACOT1

15. HMR_0250, EC 3.1.2.2
   H2O + stearoyl-CoA → CoA + H+ + stearate  (cytosol)
   Genes: ACOT7 or ACOT2 or ACOT1
   Evidence: PMID 10092594, 9153233, 16103133, 16940157, 10578051

16. Palmitoyl Coenzyme A Hydrolase (HMR_0256), EC 3.1.2.2
   (13Z)-octadecenoyl-CoA + H2O → (13Z)-octadecenoic acid + CoA + H+  (cytosol)
   Genes: ACOT7 or ACOT2 or ACOT1

17. Palmitoyl Coenzyme A Hydrolase (HMR_0260), EC 3.1.2.2
   cis-vaccenoyl-CoA + H2O → cis-vaccenic acid + CoA + H+  (cytosol)
   Genes: ACOT7 or ACOT2 or ACOT1

18. HMR_0264, EC 3.1.2.2
   H2O + oleoyl-CoA → CoA + H+ + oleate  (cytosol)
   Genes: ACOT7 or ACOT2 or ACOT1

19. Palmitoyl Coenzyme A Hydrolase (HMR_0268), EC 3.1.2.2
   (9E)-octadecenoyl-CoA + H2O → CoA + elaidate + H+  (cytosol)
   Genes: ACOT7 or ACOT2 or ACOT1

20. Palmitoyl Coenzyme A Hydrolase (HMR_0272), EC 3.1.2.2
   (7Z)-octadecenoyl-CoA + H2O → (7Z)-octadecenoic acid + CoA + H+  (cytosol)
   Genes: ACOT7 or ACOT2 or ACOT1

21. Palmitoyl Coenzyme A Hydrolase (HMR_0276), EC 3.1.2.2
   (6Z,9Z)-octadecadienoyl-CoA + H2O → (6Z,9Z)-octadecadienoic acid + CoA + H+  (cytosol)
   Genes: ACOT7 or ACOT2 or ACOT1

22. Palmitoyl Coenzyme A Hydrolase (HMR_0280), EC 3.1.2.2
   H2O + nonadecanoyl-CoA → CoA + H+ + nonadecylic acid  (cytosol)
   Genes: ACOT7 or ACOT2 or ACOT1

23. HMR_0284, EC 3.1.2.2
   eicosanoyl-CoA + H2O → CoA + eicosanoate + H+  (cytosol)
   Genes: ACOT7 or ACOT2 or ACOT1
   Evidence: PMID 10092594, 9153233, 16103133, 16940157, 10578051

24. Palmitoyl Coenzyme A Hydrolase (HMR_0290), EC 3.1.2.2
   (13Z)-eicosenoyl-CoA + H2O → (13Z)-eicosenoic acid + CoA + H+  (cytosol)
   Genes: ACOT7 or ACOT2 or ACOT1

25. HMR_0294, EC 3.1.2.2
   (11Z)-eicosenoyl-CoA + H2O → cis-gondoic acid + CoA  (cytosol)
   Genes: ACOT7 or ACOT2 or ACOT1

26. Palmitoyl Coenzyme A Hydrolase (HMR_0298), EC 3.1.2.2
   9-eicosenoyl-CoA + H2O → 9-eicosenoic acid + CoA + H+  (cytosol)
   Genes: ACOT7 or ACOT2 or ACOT1

27. Palmitoyl Coenzyme A Hydrolase (HMR_0302), EC 3.1.2.2
   (8Z,11Z)-eicosadienoyl-CoA + H2O → 8,11-eicosadienoic acid + CoA + H+  (cytosol)
   Genes: ACOT7 or ACOT2 or ACOT1

28. Palmitoyl Coenzyme A Hydrolase (HMR_0306), EC 3.1.2.2
   (5Z,8Z,11Z)-eicosatrienoyl-CoA + H2O → CoA + mead acid  (cytosol)
   Genes: ACOT7 or ACOT2 or ACOT1

29. Palmitoyl Coenzyme A Hydrolase (HMR_0310), EC 3.1.2.2
   H2O + heneicosanoyl-CoA → CoA + H+ + henicosanoic acid  (cytosol)
   Genes: ACOT7 or ACOT2 or ACOT1

30. HMR_0314, EC 3.1.2.2
   docosanoyl-CoA + H2O → behenic acid + CoA + H+  (cytosol)
   Genes: ACOT7 or ACOT2 or ACOT1
   Evidence: PMID 10092594, 9153233, 16103133, 16940157, 10578051

31. HMR_0320, EC 3.1.2.2
   (13Z)-docosenoyl-CoA + H2O → cis-erucic acid + CoA + H+  (cytosol)
   Genes: ACOT7 or ACOT2 or ACOT1

32. Palmitoyl Coenzyme A Hydrolase (HMR_0324), EC 3.1.2.2
   (11Z)-docosenoyl-CoA + H2O → cis-cetoleic acid + CoA + H+  (cytosol)
   Genes: ACOT7 or ACOT2 or ACOT1

33. Palmitoyl Coenzyme A Hydrolase (HMR_0328), EC 3.1.2.2
   H2O + tricosanoyl-CoA → CoA + H+ + tricosanoic acid  (cytosol)
   Genes: ACOT7 or ACOT2 or ACOT1

34. HMR_0332, EC 3.1.2.2
   H2O + tetracosanoyl-CoA → CoA + H+ + lignocerate  (cytosol)
   Genes: ACOT7 or ACOT2 or ACOT1
   Evidence: PMID 10092594, 9153233, 16103133, 16940157, 10578051

35. HMR_0338, EC 3.1.2.2
   (15Z)-tetracosenoyl-CoA + H2O → CoA + H+ + nervonic acid  (cytosol)
   Genes: ACOT7 or ACOT2 or ACOT1

36. HMR_0342, EC 3.1.2.2
   H2O + hexacosanoyl-CoA → cerotic acid + CoA + H+  (cytosol)
   Genes: ACOT7 or ACOT2 or ACOT1

37. Palmitoyl Coenzyme A Hydrolase (HMR_0346), EC 3.1.2.2
   H2O + hexacosenoyl-CoA → CoA + H+ + ximenic acid  (cytosol)
   Genes: ACOT7 or ACOT2 or ACOT1

38. HMR_0350, EC 3.1.2.2
   H2O + linolenoyl-CoA → CoA + H+ + linolenate  (cytosol)
   Genes: ACOT7 or ACOT2 or ACOT1

39. Palmitoyl Coenzyme A Hydrolase (HMR_0354), EC 3.1.2.2
   (6Z,9Z,12Z,15Z)-octadecatetraenoyl-CoA + H2O → CoA + H+ + stearidonic acid  (cytosol)
   Genes: ACOT7 or ACOT2 or ACOT1

40. Palmitoyl Coenzyme A Hydrolase (HMR_0358), EC 3.1.2.2
   (8Z,11Z,14Z,17Z)-eicosatetraenoyl-CoA + H2O → CoA + H+ + omega-3-arachidonic acid  (cytosol)
   Genes: ACOT7 or ACOT2 or ACOT1

41. Palmitoyl Coenzyme A Hydrolase (HMR_0362), EC 3.1.2.2
   (5Z,8Z,11Z,14Z,17Z)-eicosapentaenoyl-CoA + H2O → CoA + EPA + H+  (cytosol)
   Genes: ACOT7 or ACOT2 or ACOT1

42. Palmitoyl Coenzyme A Hydrolase (HMR_0366), EC 3.1.2.2
   (7Z,10Z,13Z,16Z,19Z)-docosapentaenoyl-CoA + H2O → CoA + DPA + H+  (cytosol)
   Genes: ACOT7 or ACOT2 or ACOT1

43. Palmitoyl Coenzyme A Hydrolase (HMR_0370), EC 3.1.2.2
   (9Z,12Z,15Z,18Z,21Z)-tetracosapentaenoyl-CoA + H2O → (9Z,12Z,15Z,18Z,21Z)-TPA + CoA + H+  (cytosol)
   Genes: ACOT7 or ACOT2 or ACOT1

44. Palmitoyl Coenzyme A Hydrolase (HMR_0374), EC 3.1.2.2
   (6Z,9Z,12Z,15Z,18Z,21Z)-tetracosahexaenoyl-CoA + H2O → (6Z,9Z,12Z,15Z,18Z,21Z)-THA + CoA + H+  (cytosol)
   Genes: ACOT7 or ACOT2 or ACOT1

45. Palmitoyl Coenzyme A Hydrolase (HMR_0378), EC 3.1.2.2
   (4Z,7Z,10Z,13Z,16Z,19Z)-docosahexaenoyl-CoA + H2O → CoA + DHA + H+  (cytosol)
   Genes: ACOT7 or ACOT2 or ACOT1

46. Palmitoyl Coenzyme A Hydrolase (HMR_0382), EC 3.1.2.2
   (11Z,14Z,17Z)-eicosatrienoyl-CoA + H2O → (11Z,14Z,17Z)-eicosatrienoic acid + CoA + H+  (cytosol)
   Genes: ACOT7 or ACOT2 or ACOT1

47. Palmitoyl Coenzyme A Hydrolase (HMR_0386), EC 3.1.2.2
   13,16,19-docosatrienoyl-CoA + H2O → 13,16,19-docosatrienoic acid + CoA + H+  (cytosol)
   Genes: ACOT7 or ACOT2 or ACOT1

48. Palmitoyl Coenzyme A Hydrolase (HMR_0390), EC 3.1.2.2
   10,13,16,19-docosatetraenoyl-CoA + H2O → 10,13,16,19-docosatetraenoic acid + CoA + H+  (cytosol)
   Genes: ACOT7 or ACOT2 or ACOT1

49. Palmitoyl Coenzyme A Hydrolase (HMR_0394), EC 3.1.2.2
   12,15,18,21-tetracosatetraenoyl-CoA + H2O → 12,15,18,21-tetracosatetraenoic acid + CoA + H+  (cytosol)
   Genes: ACOT7 or ACOT2 or ACOT1

50. HMR_0398, EC 3.1.2.2
   H2O + linoleoyl-CoA → CoA + H+ + linoleate  (cytosol)
   Genes: ACOT7 or ACOT2 or ACOT1

51. HMR_0402, EC 3.1.2.2
   gamma-linolenoyl-CoA + H2O → CoA + gamma-linolenate + H+  (cytosol)
   Genes: ACOT7 or ACOT2 or ACOT1

52. Palmitoyl Coenzyme A Hydrolase (HMR_0406), EC 3.1.2.2
   dihomo-gamma-linolenoyl-CoA + H2O → CoA + dihomo-gamma-linolenate + H+  (cytosol)
   Genes: ACOT7 or ACOT2 or ACOT1

53. Palmitoyl Coenzyme A Hydrolase (HMR_0410), EC 3.1.2.2
   arachidonyl-CoA + H2O → arachidonate + CoA + H+  (cytosol)
   Genes: ACOT7 or ACOT2 or ACOT1

54. Palmitoyl Coenzyme A Hydrolase (HMR_0414), EC 3.1.2.2
   (7Z,10Z,13Z,16Z)-docosatetraenoyl-CoA + H2O → adrenic acid + CoA + H+  (cytosol)
   Genes: ACOT7 or ACOT2 or ACOT1

55. Palmitoyl Coenzyme A Hydrolase (HMR_0418), EC 3.1.2.2
   (9Z,12Z,15Z,18Z)-tetracosatetraenoyl-CoA + H2O → (9Z,12Z,15Z,18Z)-TTA + CoA + H+  (cytosol)
   Genes: ACOT7 or ACOT2 or ACOT1

56. Palmitoyl Coenzyme A Hydrolase (HMR_0422), EC 3.1.2.2
   (6Z,9Z,12Z,15Z,18Z)-tetracosapentaenoyl-CoA + H2O → (6Z,9Z,12Z,15Z,18Z)-TPA + CoA + H+  (cytosol)
   Genes: ACOT7 or ACOT2 or ACOT1

57. Palmitoyl Coenzyme A Hydrolase (HMR_0426), EC 3.1.2.2
   (4Z,7Z,10Z,13Z,16Z)-docosapentaenoyl-CoA + H2O → (4Z,7Z,10Z,13Z,16Z)-DPA + CoA + H+  (cytosol)
   Genes: ACOT7 or ACOT2 or ACOT1

58. Palmitoyl Coenzyme A Hydrolase (HMR_0430), EC 3.1.2.2
   (11Z,14Z)-eicosadienoyl-CoA + H2O → (11Z,14Z)-eicosadienoic acid + CoA + H+  (cytosol)
   Genes: ACOT7 or ACOT2 or ACOT1

59. Palmitoyl Coenzyme A Hydrolase (HMR_0434), EC 3.1.2.2
   (13Z,16Z)-docosadienoyl-CoA + H2O → (13Z,16Z)-docosadienoic acid + CoA + H+  (cytosol)
   Genes: ACOT7 or ACOT2 or ACOT1

60. Palmitoyl Coenzyme A Hydrolase (HMR_0438), EC 3.1.2.2
   10,13,16-docosatrienoyl-CoA + H2O → 10,13,16-docosatriynoic acid + CoA + H+  (cytosol)
   Genes: ACOT7 or ACOT2 or ACOT1

61. Choloyl Coenzyme A Hydrolase (HMR_3475), EC 3.1.2.27
   acetyl-CoA + H2O → acetate + CoA + H+  (peroxisome)
   Genes: ACOT8
   Evidence: PMID 10092594, 16756494